Pyruvate metabolism in Sarcina nov ERR2221290
Subsystem of AGORA2 Sarcina nov ERR2221290, a genome-scale metabolic model of Sarcina nov ERR2221290, version 2.01. It holds 21 reactions and 21 genes.

reaction | equation | compartment | EC | gene rule | PMID
aldehyde dehydrogenase (aminoacetaldehyde, nad[c]) | Aminoacetaldehyde + Water + Nicotinamide adenine dinucleotide ⇌ Glycine + 2 proton + Nicotinamide adenine dinucleotide - reduced | cytosol | 1.2.1.3 | ERR2221290.contigs.RAST.CDS.2988 | -
acetaldehyde dehydrogenase (acetylating) | Acetaldehyde + Coenzyme A + Nicotinamide adenine dinucleotide ⇌ Acetyl-CoA + proton + Nicotinamide adenine dinucleotide - reduced | cytosol | 1.2.1.10 | ERR2221290.contigs.RAST.CDS.2312 or ERR2221290.contigs.RAST.CDS.1086 | -
Acetyl-CoA:carbon-dioxide ligase (ADP-forming) | Acetyl-CoA + Carboxybiotin-carboxyl-carrier protein → Holocarboxylase (biotin covalent bound to Lys residue of apoC) + Malonyl-CoA | cytosol | 6.4.1.2 | ERR2221290.contigs.RAST.CDS.2411 and ERR2221290.contigs.RAST.CDS.2412 | -
Pyruvate-flavodoxin oxidoreductase (EC 1.2.7.-) | Acetyl-CoA + Carbon dioxide + Reduced ferredoxin ⇌ Coenzyme A + Oxidized ferredoxin + proton + Pyruvate | cytosol | 1.2.7.1 | ERR2221290.contigs.RAST.CDS.2745 | -
D-Lactate Dehydrogenase | D-lactate + Nicotinamide adenine dinucleotide ⇌ proton + Nicotinamide adenine dinucleotide - reduced + Pyruvate | cytosol | 1.1.1.28 | ERR2221290.contigs.RAST.CDS.839 | -
pyruvate formate lyase | Coenzyme A + Pyruvate → Acetyl-CoA + Formate | cytosol | 2.3.1.54 | ERR2221290.contigs.RAST.CDS.2372 or ERR2221290.contigs.RAST.CDS.2371 | -
phosphotransacetylase | Acetyl-CoA + hydrogenphosphate ⇌ Acetyl phosphate + Coenzyme A | cytosol | 2.3.1.8 | ERR2221290.contigs.RAST.CDS.1368 | -
acetate kinase | Acetate + ATP ⇌ Acetyl phosphate + ADP | cytosol | 2.7.2.1 | ERR2221290.contigs.RAST.CDS.1862 or ERR2221290.contigs.RAST.CDS.1367 | -
acylphosphatase (2) | Acetyl phosphate + Water → Acetate + proton + hydrogenphosphate | cytosol | 3.6.1.7 | ERR2221290.contigs.RAST.CDS.2834 | -
alcohol dehydrogenase (glycerol) | D-Glyceraldehyde + proton + Nicotinamide adenine dinucleotide - reduced ⇌ Glycerol + Nicotinamide adenine dinucleotide | cytosol | 1.1.1.1 | ERR2221290.contigs.RAST.CDS.890 or ERR2221290.contigs.RAST.CDS.1086 | -
alcohol dehydrogenase (butanol) | butanol + Nicotinamide adenine dinucleotide ⇌ Butanal + proton + Nicotinamide adenine dinucleotide - reduced | cytosol | 1.1.1.- | unknown gene and ERR2221290.contigs.RAST.CDS.2270 | -
L-Lactate dehydrogenase, irreversible | 2 Ferricytochrome c + L-lactate → 2 Ferrocytochrome C + 2 proton + Pyruvate | cytosol | - | ERR2221290.contigs.RAST.CDS.1897 | -
L-Lactate dehydrogenase (ubiquinone) | L-lactate + Ubiquinone-8 → Pyruvate + Ubiquinol-8 | cytosol | 1.1.2.3 | ERR2221290.contigs.RAST.CDS.1897 | -
L-Lactate dehydrogenase (menaquinone) | L-lactate + Menaquinone 8 → Menaquinol 8 + Pyruvate | cytosol | 1.1.2.3 | ERR2221290.contigs.RAST.CDS.1897 | -
Malic Enzyme (NADP) | L-malate + Nicotinamide adenine dinucleotide phosphate → Carbon dioxide + Nicotinamide adenine dinucleotide phosphate - reduced + Pyruvate | cytosol | 1.1.1.40 | ERR2221290.contigs.RAST.CDS.2374 | -
Methylglyoxal Synthase | Dihydroxyacetone phosphate → methylglyoxal + hydrogenphosphate | cytosol | 4.2.3.3 | ERR2221290.contigs.RAST.CDS.2481 | -
Lactoylglutathione Lyase | Reduced glutathione + methylglyoxal → (R)-S-lactoylglutathionate(1-) | cytosol | 4.4.1.5 | ERR2221290.contigs.RAST.CDS.892 | -
Hydroxyacylglutathione Hydrolase | Water + (R)-S-lactoylglutathionate(1-) → Reduced glutathione + proton + D-lactate | cytosol | 3.1.2.6 | ERR2221290.contigs.RAST.CDS.2871 | -
D-Lactate dehydrogenase irreversible | 2 Ferricytochrome c + D-lactate → 2 Ferrocytochrome C + 2 proton + Pyruvate | cytosol | 1.1.2.4, 1.1.2.5 | ERR2221290.contigs.RAST.CDS.839 | -
D-lactate dehydrogenase | D-lactate + Ubiquinone-8 → Pyruvate + Ubiquinol-8 | cytosol | 1.1.2.4 | ERR2221290.contigs.RAST.CDS.839 | -
phosphoenolpyruvate carboxylase, reversible | proton + Oxaloacetate + hydrogenphosphate ⇌ Carbon dioxide + Water + Phosphoenolpyruvate | cytosol | 4.1.1.31 | ERR2221290.contigs.RAST.CDS.2391 | -